A KEGG organism pathway
Organism: Variovorax sp. 38R (Prokaryotes > Bacteria > Betaproteobacteria > Variovorax)
Genes are placed on KEGG's reference pathway by orthology. The organism may not use every step.
Only part of this genome's gene assignments is listed here.

[Reaction sequence 1]
1. L-Serine => O-Acetyl-L-serine. L-Serine + Acetyl-CoA <=> O-Acetyl-L-serine + CoA (R00586, EC 2.3.1.30). Catalysed by serine O-acetyltransferase: cysE (IG196_20350).
2. O-Acetyl-L-serine + Hydrogen sulfide => L-Cysteine. O-Acetyl-L-serine + Hydrogen sulfide <=> L-Cysteine + Acetate (R00897, EC 2.5.1.47). Catalysed by cysteine synthase: cysK (IG196_02715).

[Reaction sequence 2 (genes listed for only part of it)]
1. S,S-Dimethyl-beta-propiothetin => 3-(Methylthio)propanoate. Reaction R10333.
2. 3-(Methylthio)propanoate => 3-(Methylthio)propanoyl-CoA. ATP + 3-(Methylthio)propanoate + CoA <=> AMP + Diphosphate + 3-(Methylthio)propanoyl-CoA (R10820, EC 6.2.1.44). Catalysed by 3-(methylthio)propionyl---CoA ligase: IG196_14780.
3. 3-(Methylthio)propanoyl-CoA => 3-(Methylthio)acryloyl-CoA. 3-(Methylthio)propanoyl-CoA + Acceptor <=> 3-(Methylthio)acryloyl-CoA + Reduced acceptor (R11130, EC 1.3.99.41). Catalysed by 3-(methylsulfanyl)propanoyl-CoA dehydrogenase: IG196_02380, IG196_11050.
4. 3-(Methylthio)acryloyl-CoA => Methanethiol + Acetaldehyde. Reaction R10936.

[Further reactions]
  Sulfate <=> Adenylyl sulfate. ATP + Sulfate <=> Diphosphate + Adenylyl sulfate (R00529, EC 2.7.7.4). Catalysed by sulfate adenylyltransferase subunit 2: cysD (IG196_15965).
  Thiosulfate => Sulfate. Thiosulfate + 5 H2O + 8 Ferricytochrome c <=> 2 Sulfate + 8 Ferrocytochrome c + 10 H+ (R10151). Catalysed by L-cysteine S-thiosulfotransferase: soxA (IG196_28715); L-cysteine S-thiosulfotransferase: soxX (IG196_28710); S-sulfosulfanyl-L-cysteine sulfohydrolase: soxB (IG196_28705); sulfane dehydrogenase subunit SoxC: soxC (IG196_28735); sulfur-oxidizing protein SoxY: soxY (IG196_28725); sulfur-oxidizing protein SoxZ: soxZ (IG196_28720).
  L-Homoserine => O-Succinyl-L-homoserine. Succinyl-CoA + L-Homoserine <=> CoA + O-Succinyl-L-homoserine (R01777, EC 2.3.1.46). Catalysed by homoserine O-acetyltransferase/O-succinyltransferase: IG196_23175.
  Alkanesulfonate => Sulfite. Alkanesulfonate + Reduced FMN + Oxygen <=> Aldehyde + FMN + Sulfite + H2O (R07210, EC 1.14.14.5). Catalysed by FMN reductase: ssuE (IG196_15765).
  Methanesulfonic acid => Sulfite. Methanesulfonic acid + Reduced FMN + Oxygen <=> FMN + Sulfite + H2O + Formaldehyde (R10206, EC 1.14.14.34, 1.14.14.5). Catalysed by FMN reductase: ssuE.

[Other genes on the map]
  cysT (IG196_15620): sulfate/thiosulfate transport system permease protein [K02046]
  IG196_07035: ABC transporter substrate-binding protein [K15553]

This pathway is Sulfur metabolism - Variovorax sp. 38R.
KEGG pathway vav00920
Class: Metabolism > Energy metabolism

[Modules complete in this genome]
  Cysteine biosynthesis, serine => cysteine (M00021)
  Sulfur oxidation, SOX system, thiosulfate => sulfate (M00595)
